Path2Models BMID000000141524: Drug metabolism - other enzymes
Organism: Thiomonas intermedia (strain K12)
1 reaction and 1 gene.
The model assigns no subsystems; reactions are grouped by the KEGG pathway of their KEGG reaction, so a group may be only a fragment of its pathway. Arrows are two-way because the pipeline did not curate directions.

1. S-Adenosyl-L-methionine:thiopurine S-methyltransferase, EC 2.1.1.67
   H(+) + 6-methylthiopurine + S-adenosyl-L-homocysteine ⇌ purine-6-thiol + S-adenosyl-L-methionine  (intracellular)
   Genes: MetaCyc_GH6C_850_MONOMER
   KEGG R03701, R08236